Path2Models BMID000000142691: Nitrogen metabolism
Organism: Synechococcus sp. (strain ATCC 27167 / PCC 6312)
12 reactions and 10 genes.
The model assigns no subsystems; reactions are grouped by the KEGG pathway of their KEGG reaction, so a group may be only a fragment of its pathway. Arrows are two-way because the pipeline did not curate directions.

1. L-Glutamate:ammonia ligase (ADP-forming) (MNXR32767_i), EC 6.3.1.2
   H(+) + L-glutamine zwitterion + ADP + phosphate ⇌ NH4(+) + ATP + L-glutamate  (intracellular)
   Genes: Syn6312_3049 or Syn6312_3383 or Syn6312_1525

2. L-Glutamate:NADP+ oxidoreductase (deaminating) (MNXR33333_i), EC 1.4.1.13, 1.4.1.2, 1.4.1.3, 1.4.1.4
   H2O + NADP(+) + L-glutamate ⇌ H(+) + NH4(+) + 2-oxoglutarate + NADPH  (intracellular)
   Genes: Syn6312_3620 or Syn6312_1480

3. L-glutamate:NAD+ oxidoreductase (deaminating) (MNXR32818_i), EC 1.4.1.2, 1.4.1.3, 1.4.1.4
   H2O + NAD(+) + L-glutamate ⇌ H(+) + NADH(2-) + NH4(+) + 2-oxoglutarate  (intracellular)
   Genes: Syn6312_3620 or Syn6312_1480

4. L-glutamate:NAD+ oxidoreductase (transaminating) (MNXR31608_i), EC 1.4.1.14
   H(+) + NADH(2-) + 2-oxoglutarate + L-glutamine zwitterion ⇌ NAD(+) + 2 L-glutamate  (intracellular)
   Genes: Syn6312_1480 or Syn6312_3620 or Syn6312_2741

5. L-Glutamate:NADP+ oxidoreductase (transaminating) (MNXR31609_i), EC 1.4.1.13
   H(+) + 2-oxoglutarate + L-glutamine zwitterion + NADPH ⇌ NADP(+) + 2 L-glutamate  (intracellular)
   Genes: Syn6312_1480 or Syn6312_3620 or Syn6312_2741

6. nitrite:NADP+ oxidoreductase (MNXR6576_i), EC 1.7.1.1, 1.7.1.2, 1.7.1.3
   H(+) + nitrate + NADPH ⇌ nitrite + H2O + NADP(+)  (intracellular)
   Genes: Syn6312_1100

7. nitrite:ferredoxin oxidoreductase (MNXR7602_i), EC 1.7.7.2
   nitrite + 2 oxidized ferredoxin + H2O ⇌ 2 reduced ferredoxin + nitrate  (intracellular)
   Genes: Syn6312_1100

8. reduced ferredoxin:dinitrogen oxidoreductase (ATP-hydrolysing) (MNXR56267_i), EC 1.18.6.1
   8 H(+) + 8 reduced ferredoxin + 16 H2O + 16 ATP + dinitrogen ⇌ 2 NH4(+) + 8 oxidized ferredoxin + 16 ADP + 16 phosphate + H2  (intracellular)
   Genes: Syn6312_2101

9. Reduced flavodoxin:dinitrogen oxidoreductase (ATP-hydrolysing) (MNXR59798_i), EC 1.19.6.1
   H2O + ATP + 6 a reduced flavodoxin + dinitrogen ⇌ 2 NH4(+) + 6 an oxidized flavodoxin + ADP + phosphate  (intracellular)
   Genes: Syn6312_2101

10. nitrite:NAD+ oxidoreductase (MNXR10236_i), EC 1.17.3.2, 1.7.1.1, 1.7.1.2
   H(+) + NADH(2-) + nitrate ⇌ nitrite + H2O + NAD(+)  (intracellular)
   Genes: Syn6312_1100

11. nitrite:acceptor oxidoreductase (MNXR56726_i), EC 1.7.99.4
   nitrite + H2O + an oxidized electron acceptor ⇌ nitrate + AH2  (intracellular)
   Genes: Syn6312_1100

12. carbonate hydro-lyase (carbon-dioxide-forming) (MNXR2856_i), EC 1.6.5.4, 4.2.1.1
   H(+) + bicarbonate ⇌ CO(2) + H2O  (intracellular)
   Genes: Syn6312_1068 or Syn6312_2188

Genes: Syn6312_3620, Syn6312_1480, Syn6312_3049, Syn6312_3383, Syn6312_1525, Syn6312_1100, Syn6312_1068, Syn6312_2188, Syn6312_2101, Syn6312_2741